# DNA replication - Stenotrophomonas sp. ASS1
KEGG pathway stes03030
Organism: Stenotrophomonas sp. ASS1 (Prokaryotes > Bacteria > other Gammaproteobacteria > Stenotrophomonas)
Projected from a reference pathway through KEGG orthologs, so not all of it need apply to this organism.
Class: Genetic Information Processing > Replication and repair

[Genes]
* MG068_04295: DNA polymerase III subunit epsilon [K02342; EC 2.7.7.7]
* MG068_20490: DNA polymerase III subunit epsilon [K02342; EC 2.7.7.7]
* MG068_06245: DNA polymerase III subunit alpha [K02337; EC 2.7.7.7]
* MG068_04370: DNA polymerase III subunit gamma/tau [K02343; EC 2.7.7.7]
* MG068_04475: DNA polymerase III subunit delta' [K02341; EC 2.7.7.7]
* MG068_15035: DNA polymerase III subunit delta [K02340; EC 2.7.7.7]
* MG068_02695: DNA polymerase III subunit chi [K02339; EC 2.7.7.7]
* MG068_00010: DNA polymerase III subunit beta [K02338; EC 2.7.7.7]
* dnaB (MG068_08250): replicative DNA helicase [K02314; EC 5.6.2.3]
* MG068_13655: replicative DNA helicase [K02314; EC 5.6.2.3]
* MG068_01645: DNA primase [K02316; EC 2.7.7.101]
* ssb (MG068_05145): single-stranded DNA-binding protein [K03111]
* MG068_04290: ribonuclease HI [K03469; EC 3.1.26.4]
* MG068_06250: ribonuclease HII [K03470; EC 3.1.26.4]
* MG068_20425: DNA polymerase I [K02335; EC 2.7.7.7]
* MG068_13365: NAD-dependent DNA ligase LigA [K01972; EC 6.5.1.2]
